gamma-resorcylate degradation II in Diaphorobacter nitroreducens
Subsystem of Diaphorobacter-nitroreducens (paromita98/RECONSTRUCTION-OF-GENOME-SCALE-METABOLIC-MODEL), a genome-scale metabolic model of Diaphorobacter nitroreducens. It holds 3 reactions and 6 genes.

- H+ + NADH + Maleylacetate -> NAD + 3-Oxoadipate in the cytosol. 3-oxoadipate:NAD+ oxidoreductase (EC 1.3.1.32), encoded by NZ_CP016278_1_1146172_1147626 or NZ_CP016278_1_1242320_1243795 or NZ_CP016278_1_2094797_2096215 or NZ_CP016278_1_2209637_2208204 or NZ_CP016278_1_470053_468872 or NZ_CP016278_1_747386_745956. KEGG R02988; MetaNetX MNXR107871.
- H+ + NADPH + Maleylacetate -> NADP + 3-Oxoadipate in the cytosol. 3-oxoadipate:NADP+ oxidoreductase (EC 1.3.1.32), encoded by NZ_CP016278_1_1146172_1147626 or NZ_CP016278_1_1242320_1243795 or NZ_CP016278_1_2094797_2096215 or NZ_CP016278_1_2209637_2208204 or NZ_CP016278_1_470053_468872 or NZ_CP016278_1_747386_745956. KEGG R02989; MetaNetX MNXR107872.
- H+ + NADH + 5-Methylmaleylacetate -> NAD + 2-Methyl-3-oxoadipate in the cytosol. maleylacetate reductase (EC 1.3.1.32), encoded by NZ_CP016278_1_1146172_1147626 or NZ_CP016278_1_1242320_1243795 or NZ_CP016278_1_2094797_2096215 or NZ_CP016278_1_2209637_2208204 or NZ_CP016278_1_470053_468872 or NZ_CP016278_1_747386_745956.